One subsystem of mergedModel (LewisLabUCSD/celegans_reconciliation), a genome-scale metabolic model of Caenorhabditis elegans: 7 reactions and 8 genes.

1. 3-Sulfino-L-alanine carboxy-lyase
   H+ + 3-Sulfino-L-alanine -> CO2 + Hypotaurine  (cytosol)
   Genes: unc-25 [WBGene00006762]
   Note: GENE_LIST: unc-25
Equation: [c] : 3sala + h = co2 + hyptaur

2. Hypotaurine oxidase
   2 H+ + O2 + 2 Hypotaurine -> 2 Taurine  (cytosol)
   Genes: unknown gene
   Note: GENE_LIST:
Equation: [c] : (2) h + (2) hyptaur + o2 = (2) taur

3. (5-L-glutamyl)-peptide:taurine 5-glutamyltransferase
   Reduced glutathione + Taurine <-> Cys-Gly + 5-L-Glutamyl-taurine  (cytosol)
   Genes: C53D5.5 [WBGene00016906] or H14N18.4 [WBGene00019204] or T03D8.6 [WBGene00011393] or T19H12.6 [WBGene00020590] or Y7A9A.1 [WBGene00012416] or Y97E10AR.2 [WBGene00022397]
   Note: GENE_LIST: C53D5.5; H14N18.4; Y97E10AR.2; T03D8.6; T19H12.6; Y7A9A.1
Equation: [c] : taur + gthrd = cgly + glutaur

4. glutaurine demand
   5-L-Glutamyl-taurine ->  (cytosol)
   Genes: NA
   Note: GENE_LIST:
Equation: glutaur[c] =

5. sulfinic acid oxidation
   Hydrogen peroxide + H+ + 3-Sulfino-L-alanine -> H2O + L-Cysteate  (cytosol)
   Genes: NA
   Note: GENE_LIST:
Equation: [c] : 3sala + h2o2 + h = Lcyst + h2o

6. 3-Sulfo-L-alanine carboxy-lyase (taurine-forming)
   H+ + L-Cysteate -> CO2 + Taurine  (cytosol)
   Genes: unc-25 [WBGene00006762]
   Note: GENE_LIST: unc-25
Equation: [c] : Lcyst + h = co2 + taur

7. sulfinic acid oxidation
   Hydrogen peroxide + H+ + 3-Sulfino-L-alanine -> H2O + L-Cysteate  (mitochondrion)
   Genes: NA
   Note: GENE_LIST:
Equation: [m] : 3sala + h2o2 + h = Lcyst + h2o

Subsystem: Taurine and hypotaurine metabolism